nicotine biosynthesis in an organism or community that the file does not name
Subsystem of filtered-Reactions.tbl (DriesClose/Validation-PaRMMoSaHN), a genome-scale metabolic model of an organism or community that the file does not name. It holds 5 reactions and 3 genes.

reaction | equation | compartment | EC | gene rule | PMID
rxn00262_c0: L-Aspartic acid:oxygen oxidoreductase (deaminating) | O2 + H2O + L-Aspartate -> NH3 + Oxaloacetate + H2O2 | cytosol | 1.4.3.16 | KMAKEL_05355 or KMAKEL_05360 | -
rxn00338_c0: L-aspartate:oxygen oxidoreductase | O2 + L-Aspartate -> H+ + H2O2 + Iminoaspartate | cytosol | 1.4.3.16 | KMAKEL_05355 or KMAKEL_05360 | -
rxn02988_c0: glycerone phosphate:iminosuccinate alkyltransferase (cyclizing) | Iminoaspartate + Glycerone-phosphate -> 2 H2O + Phosphate + Quinolinate | cytosol | 2.5.1.72 | KMAKEL_05345 | -
rxn02402_c0: Nicotinate-nucleotide:pyrophosphate phosphoribosyltransferase (carboxylating) | H+ + PRPP + Quinolinate -> CO2 + PPi + Nicotinate ribonucleotide | cytosol | 2.4.2.19 | KMAKEL_05355 or KMAKEL_05360 | -
rxn08168_c0: L-aspartate : fumarate oxidoreductase (deaminating) | L-Aspartate + Fumarate -> H+ + Iminoaspartate + Succinate | cytosol | 1.4.3.16 | KMAKEL_05355 or KMAKEL_05360 | -

Genes: KMAKEL_05355, KMAKEL_05360, KMAKEL_05345